Pathway: Starch and sucrose metabolism - Rhodopseudomonas palustris BisB5
KEGG pathway rpd00500
Organism: Rhodopseudomonas palustris BisB5 (Prokaryotes > Bacteria > Alphaproteobacteria > Rhodopseudomonas)
The steps and any description are KEGG's general ones. This genome's genes are matched to them by orthology.
Class: Metabolism > Carbohydrate metabolism

[Trehalose biosynthesis, D-glucose-1P => trehalose (module M00565, complete in this genome)]
1. D-Glucose 1-phosphate => ADP-glucose. ATP + D-Glucose 1-phosphate <=> Diphosphate + ADP-glucose (R00948, EC 2.7.7.27). Catalysed by glucose-1-phosphate adenylyltransferase: RPD_0345.
2. ADP-glucose => Amylose. ADP-glucose + Amylose <=> ADP + Amylose (R02421, EC 2.4.1.21). Catalysed by starch synthase: RPD_0344.
3. Amylose <=> Starch (R02110, EC 2.4.1.18). Catalysed by 1,4-alpha-glucan branching enzyme: RPD_3484.
4. Starch => Maltodextrin. Starch + n H2O <=> (n+1) Maltodextrin (R11261, EC 3.2.1.68). Catalysed by isoamylase: RPD_3213, RPD_3485.
5. Maltodextrin <=> 1-alpha-D-[(1->4)-alpha-D-Glucosyl](n-1)-alpha-D-glucopyranoside (R01824, EC 5.4.99.15). Catalysed by (1->4)-alpha-D-glucan 1-alpha-D-glucosylmutase: RPD_3487.
6. 1-alpha-D-[(1->4)-alpha-D-Glucosyl](n-1)-alpha-D-glucopyranoside => alpha,alpha-Trehalose. 1-alpha-D-[(1->4)-alpha-D-Glucosyl](n-1)-alpha-D-glucopyranoside + H2O <=> alpha,alpha-Trehalose + Maltodextrin (R11256, EC 3.2.1.141). Catalysed by maltooligosyltrehalose trehalohydrolase: RPD_3486.

[Glycogen degradation, glycogen => glucose-6P (module M00855, partly present)]
1. Starch => D-Glucose 1-phosphate. Starch + Orthophosphate <=> Amylose + D-Glucose 1-phosphate (R02111, EC 2.4.1.1). Catalysed by glycogen phosphorylase: RPD_0952; 4-alpha-glucanotransferase: RPD_3481.
2. D-Glucose 1-phosphate <=> D-Glucose 6-phosphate (R08639, EC 5.4.2.2). Catalysed by phosphoglucomutase: RPD_3793; phosphomannomutase / phosphoglucomutase: RPD_1464.

[Further reactions]
* D-Glucose 1-phosphate => UDP-glucose. UTP + D-Glucose 1-phosphate <=> Diphosphate + UDP-glucose (R00289, EC 2.7.7.9). Catalysed by UTP--glucose-1-phosphate uridylyltransferase: RPD_0870.
* D-Glucose 6-phosphate <=> D-Fructose 6-phosphate (R00771, EC 5.3.1.9). Catalysed by transaldolase / glucose-6-phosphate isomerase: RPD_3474.
* UDP-glucose + D-Glucose 6-phosphate => alpha,alpha'-Trehalose 6-phosphate. UDP-glucose + alpha-D-Glucose 6-phosphate <=> UDP + alpha,alpha'-Trehalose 6-phosphate (R02737, EC 2.4.1.15). Catalysed by trehalose 6-phosphate synthase: RPD_1028.
* alpha,alpha'-Trehalose 6-phosphate => alpha,alpha-Trehalose. alpha,alpha'-Trehalose 6-phosphate + H2O <=> alpha,alpha-Trehalose + Orthophosphate (R02778, EC 3.1.3.12). Catalysed by trehalose 6-phosphate phosphatase: RPD_1027.
* alpha-Maltose 1-phosphate => Amylose. alpha-Maltose 1-phosphate + Amylose(n) <=> Orthophosphate + Amylose(n+2) (R09994, EC 2.4.99.16). Catalysed by starch synthase (maltosyl-transferring): RPD_3482.
* Cellobiose => D-Glucose. Cellobiose + H2O <=> 2 D-Glucose (R00306, EC 3.2.1.21). Catalysed by beta-glucosidase: RPD_1840.
* Cellulose => Cellodextrin. Cellulose + H2O <=> Cellulose + Cellodextrin (R11307, EC 3.2.1.4). Catalysed by endoglucanase: RPD_1113.
* Cellodextrin => Cellobiose + D-Glucose. Cellodextrin + (n-2) H2O <=> (n-2) D-Glucose + Cellobiose (R02887, EC 3.2.1.21). Catalysed by beta-glucosidase: RPD_1840.
* Cellodextrin <=> Cellobiose (R11308, EC 3.2.1.4). Catalysed by endoglucanase: RPD_1113.
* Starch <=> Dextrin + Maltose (R02112, EC 3.2.1.1). Catalysed by maltose alpha-D-glucosyltransferase / alpha-amylase: RPD_3483.
* Maltose => D-Glucose. Maltose + H2O <=> 2 D-Glucose (R00028, EC 3.2.1.20). Catalysed by alpha-glucosidase: RPD_0917.
* Maltose <=> alpha,alpha-Trehalose (R01557, EC 5.4.99.16). Catalysed by maltose alpha-D-glucosyltransferase / alpha-amylase: RPD_3483.
* Maltose => D-Glucose + Amylose. Amylose + n D-Glucose <=> n Maltose (R05196, EC 2.4.1.25). Catalysed by 4-alpha-glucanotransferase: RPD_3481.
* Maltodextrin => Maltose. Maltodextrin + H2O <=> Maltose (R11262, EC 3.2.1.1). Catalysed by maltose alpha-D-glucosyltransferase / alpha-amylase: RPD_3483.
* Sucrose => D-Glucose + D-Fructose. Sucrose + H2O <=> D-Fructose + D-Glucose (R00801, EC 3.2.1.20). Catalysed by alpha-glucosidase: RPD_0917.
* beta-D-Glucoside => D-Glucose. beta-D-Glucoside + H2O <=> D-Glucose + ROH (R03527, EC 3.2.1.21). Catalysed by beta-glucosidase: RPD_1840.

[Modules complete in this genome]
* Trehalose biosynthesis, D-glucose-1P => trehalose (M00565)
* Glycogen biosynthesis, glucose-1P => glycogen/starch (M00854)
